EMBL GEMs Bacteroides luti DSM 26991: Valine, leucine, and isoleucine metabolism
Organism: Bacteroides luti DSM 26991
15 reactions and 11 genes.
The model file names no subsystems; reactions are grouped by the subsystem or pathway that their identifiers have in BiGG, VMH, KEGG or MetaCyc, so a group may be only a fragment of its pathway.

1. Acetolactate synthase, EC 2.2.1.6
   H+ + 2 Pyruvate → (S)-2-Acetolactate + CO2  (cytosol)
   Genes: WP_073399521.1 or (WP_073398741.1 and WP_073399521.1) or (WP_073399519.1 and WP_073399521.1)

2. Ketol-acid reductoisomerase (2,3-dihydroxy-3-methylbutanoate), EC 1.1.1.86
   (R)-2,3-Dihydroxy-3-methylbutanoate + NADP+ ⇌ (S)-2-Acetolactate + H+ + NADPH  (cytosol)

3. Dihydroxy-acid dehydratase (2,3-dihydroxy-3-methylbutanoate), EC 4.2.1.9
   (R)-2,3-Dihydroxy-3-methylbutanoate → 3-Methyl-2-oxobutanoate + H2O  (cytosol)
   Genes: WP_073399523.1

4. 2-isopropylmalate synthase, EC 2.3.3.13
   3-Methyl-2-oxobutanoate + Acetyl-CoA + H2O → 3-Carboxy-3-hydroxy-4-methylpentanoate + CoA + H+  (cytosol)
   Genes: WP_073399598.1 or WP_073399605.1

5. 2-isopropylmalate hydratase, EC 4.2.1.33
   2-Isopropylmaleate + H2O ⇌ 3-Carboxy-3-hydroxy-4-methylpentanoate  (cytosol)
   Genes: WP_073399603.1 or (WP_073399600.1 and WP_073399603.1)

6. Valine transaminase, EC 2.6.1.6
   2-Oxoglutarate + L-Valine ⇌ 3-Methyl-2-oxobutanoate + L-Glutamate  (cytosol)
   Genes: WP_073403433.1

7. Isoleucine transaminase, EC 2.6.1.42
   2-Oxoglutarate + L-Isoleucine ⇌ (S)-3-Methyl-2-oxopentanoate + L-Glutamate  (cytosol)
   Genes: WP_073403433.1

8. Leucine transaminase, EC 2.6.1.67
   2-Oxoglutarate + L-Leucine ⇌ 4-Methyl-2-oxopentanoate + L-Glutamate  (cytosol)
   Genes: WP_073403433.1

9. 3-isopropylmalate dehydrogenase, EC 1.1.1.85
   3-Carboxy-2-hydroxy-4-methylpentanoate + NAD+ → 3-Carboxy-4-methyl-2-oxopentanoate + H+ + NADH  (cytosol)
   Genes: WP_073399596.1

10. 2-Oxo-4-methyl-3-carboxypentanoate decarboxylation, EC 1.1.1.85
   3-Carboxy-4-methyl-2-oxopentanoate + H+ → 4-Methyl-2-oxopentanoate + CO2  (cytosol)
   Genes: WP_073399596.1 (can also be spontaneous)

11. 3-isopropylmalate dehydratase, EC 4.2.1.33
   3-Carboxy-2-hydroxy-4-methylpentanoate ⇌ 2-Isopropylmaleate + H2O  (cytosol)
   Genes: WP_073399603.1 or (WP_073399600.1 and WP_073399603.1)

12. L-threonine deaminase, EC 4.3.1.19
   L-Threonine → 2-Oxobutanoate + Ammonium  (cytosol)
   Genes: WP_073402619.1

13. 2-aceto-2-hydroxybutanoate synthase, EC 2.2.1.6
   2-Oxobutanoate + H+ + Pyruvate → (S)-2-Aceto-2-hydroxybutanoate + CO2  (cytosol)
   Genes: (WP_073398741.1 and WP_073399521.1) or (WP_073399519.1 and WP_073399521.1)

14. Ketol-acid reductoisomerase (2-Acetolactate), EC 1.1.1.86
   (S)-2-Aceto-2-hydroxybutanoate + H+ + NADPH ⇌ (R)-2,3-Dihydroxy-3-methylpentanoate + NADP+  (cytosol)

15. Dihydroxy-acid dehydratase (2,3-dihydroxy-3-methylpentanoate), EC 4.2.1.9
   (R)-2,3-Dihydroxy-3-methylpentanoate → (S)-3-Methyl-2-oxopentanoate + H2O  (cytosol)
   Genes: WP_073399523.1